Starch and sucrose metabolism in an organism or community that the file does not name
Subsystem of unknown_taxon_SEED_model (freiburgermsu/CommScores), a genome-scale metabolic model of an organism or community that the file does not name. It holds 9 reactions and 16 genes.
The model file names no subsystems; reactions are grouped by the subsystem or pathway that their identifiers have in BiGG, VMH, KEGG or MetaCyc, so a group may be only a fragment of its pathway.

1. maltose glucohydrolase (rxn00022_c0), EC 3.2.1.20
   H2O + Maltose → 2 D-Glucose  (cytosol)
   Genes: PAg2_S8_assembly.RAST.CDS.2402 or PAg2_S8_assembly.RAST.CDS.2402_mRNA

2. Amylomaltase (maltotetraose) (rxn08127_c0), EC 2.4.1.25, 2.4.1.8, 3.2.1.20
   Maltose + Maltotetraose ⇌ D-Glucose + Maltopentaose  (cytosol)
   Genes: PAg2_S8_assembly.RAST.CDS.2719 or PAg2_S8_assembly.RAST.CDS.2719_mRNA or PAg2_S8_assembly.RAST.CDS.4096 or PAg2_S8_assembly.RAST.CDS.4096_mRNA

3. Amylomaltase (maltopentaose) (rxn08128_c0), EC 2.4.1.25, 2.4.1.8, 3.2.1.20
   Maltose + Maltopentaose ⇌ D-Glucose + Maltohexaose  (cytosol)
   Genes: PAg2_S8_assembly.RAST.CDS.2719 or PAg2_S8_assembly.RAST.CDS.2719_mRNA or PAg2_S8_assembly.RAST.CDS.4096 or PAg2_S8_assembly.RAST.CDS.4096_mRNA

4. Amylomaltase (maltotriose) (rxn08126_c0), EC 2.4.1.25, 2.4.1.8, 3.2.1.20
   Maltose + Amylotriose ⇌ D-Glucose + Maltotetraose  (cytosol)
   Genes: PAg2_S8_assembly.RAST.CDS.2719 or PAg2_S8_assembly.RAST.CDS.2719_mRNA or PAg2_S8_assembly.RAST.CDS.4096 or PAg2_S8_assembly.RAST.CDS.4096_mRNA

5. alpha,alpha-Trehalose glucohydrolase (rxn00007_c0), EC 3.2.1.28
   H2O + TRHL ⇌ 2 D-Glucose  (cytosol)
   Genes: (PAg2_S8_assembly.RAST.CDS.2381 or PAg2_S8_assembly.RAST.CDS.427) or PAg2_S8_assembly.RAST.CDS.2381 or PAg2_S8_assembly.RAST.CDS.427

6. ATP alpha D glucose 1 phosphate adenylyltransferase (rxn00695_c0), EC 2.7.7.27
   ATP + Glucose-1-phosphate → PPi + ADPglucose  (cytosol)
   Genes: PAg2_S8_assembly.RAST.CDS.2701 or PAg2_S8_assembly.RAST.CDS.2701_mRNA

7. Trehalose-6-phosphate phosphohydrolase (rxn02004_c0), EC 3.1.3.12
   H2O + Trehalose 6-phosphate → Phosphate + TRHL  (cytosol)
   Genes: PAg2_S8_assembly.RAST.CDS.1173 or PAg2_S8_assembly.RAST.CDS.1173_mRNA

8. cellobiose glucohydrolase (rxn00222_c0), EC 3.2.1.21, 3.2.1.74
   H2O + CELB → 2 D-Glucose  (cytosol)
   Genes: (PAg2_S8_assembly.RAST.CDS.2292 or PAg2_S8_assembly.RAST.CDS.2292_mRNA) or PAg2_S8_assembly.RAST.CDS.92

9. Sucrose 6-phosphate fructohydrolase (rxn02760_c0), EC 3.2.1.26
   H2O + 6-Phosphosucrose → D-glucose-6-phosphate + D-Fructose  (cytosol)
   Genes: PAg2_S8_assembly.RAST.CDS.3708